Fatty acid elongation in Synechocystis sp. PCC 6803 substr. PCC-P
Subsystem of Path2Models BMID000000142647, a genome-scale metabolic model of Synechocystis sp. PCC 6803 substr. PCC-P. It holds 2 reactions and 2 genes.
The model assigns no subsystems; reactions are grouped by the KEGG pathway of their KEGG reaction, so a group may be only a fragment of its pathway. Arrows are two-way because the pipeline did not curate directions.

1. butanoyl-CoA:acetyl-CoA C-butanoyltransferase (MNXR343_i), EC 2.3.1.155, 2.3.1.16, 2.3.1.9
   CoA + 3-oxohexanoyl-CoA <-> acetyl-CoA(4-) + butanoyl-CoA  (intracellular)
   Genes: SYNPCCP_1305

2. Palmitoyl-CoA hydrolase (MNXR1988_i), EC 3.1.2.2, 3.1.2.22
   H2O + palmitoyl-CoA <-> H(+) + palmitate + CoA  (intracellular)
   Genes: SYNPCCP_0448

Genes: SYNPCCP_1305, SYNPCCP_0448